Lipopolysaccharide biosynthesis - Yersinia ruckeri Big Creek 74 (serotype O2)
KEGG pathway yrb00540
Organism: Yersinia ruckeri Big Creek 74 (serotype O2) (Prokaryotes > Bacteria > Enterobacteria > Yersinia)
Genes are placed on KEGG's reference pathway by orthology. The organism may not use every step.
Class: Metabolism > Glycan biosynthesis and metabolism

[KDO2-lipid A biosynthesis, Raetz pathway, LpxL-LpxM type (module M00060, complete in this genome)]
1) UDP-N-acetyl-alpha-D-glucosamine => UDP-3-O-(3-hydroxytetradecanoyl)-N-acetylglucosamine. (3R)-3-Hydroxytetradecanoyl-[acyl-carrier protein] + UDP-N-acetyl-alpha-D-glucosamine <=> Acyl-carrier protein + UDP-3-O-(3-hydroxytetradecanoyl)-N-acetylglucosamine (R04567, EC 2.3.1.129). Catalysed by UDP-N-acetylglucosamine acyltransferase: UGYR_06645.
2) UDP-3-O-(3-hydroxytetradecanoyl)-N-acetylglucosamine => UDP-3-O-(3-hydroxytetradecanoyl)-D-glucosamine. UDP-3-O-(3-hydroxytetradecanoyl)-N-acetylglucosamine + H2O <=> UDP-3-O-(3-hydroxytetradecanoyl)-D-glucosamine + Acetate (R04587, EC 3.5.1.108). Catalysed by UDP-3-O-[3-hydroxymyristoyl] N-acetylglucosamine deacetylase: lpxC (UGYR_13195).
3) UDP-3-O-(3-hydroxytetradecanoyl)-D-glucosamine => UDP-2,3-bis(3-hydroxytetradecanoyl)glucosamine. UDP-3-O-(3-hydroxytetradecanoyl)-D-glucosamine + (3R)-3-Hydroxytetradecanoyl-[acyl-carrier protein] <=> UDP-2,3-bis(3-hydroxytetradecanoyl)glucosamine + Acyl-carrier protein (R04550, EC 2.3.1.191). Catalysed by UDP-3-O-[3-hydroxymyristoyl] glucosamine N-acyltransferase: lpxD (UGYR_06655).
4) UDP-2,3-bis(3-hydroxytetradecanoyl)glucosamine => Lipid X. UDP-2,3-bis(3-hydroxytetradecanoyl)glucosamine + H2O <=> UMP + Lipid X (R04549, EC 3.6.1.54). Catalysed by UDP-2,3-diacylglucosamine hydrolase: UGYR_14870.
5) UDP-2,3-bis(3-hydroxytetradecanoyl)glucosamine + Lipid X => Lipid A disaccharide. UDP-2,3-bis(3-hydroxytetradecanoyl)glucosamine + Lipid X <=> UDP + Lipid A disaccharide (R04606, EC 2.4.1.182). Catalysed by lipid-A-disaccharide synthase: lpxB (UGYR_06640).
6) Lipid A disaccharide => 2,3,2'3'-Tetrakis(3-hydroxytetradecanoyl)-D-glucosaminyl-1,6-beta-D-glucosamine 1,4'-bisphosphate. ATP + Lipid A disaccharide <=> ADP + 2,3,2'3'-Tetrakis(3-hydroxytetradecanoyl)-D-glucosaminyl-1,6-beta-D-glucosamine 1,4'-bisphosphate (R04657, EC 2.7.1.130). Catalysed by tetraacyldisaccharide 4'-kinase: lpxK (UGYR_16515).
7) 2,3,2'3'-Tetrakis(3-hydroxytetradecanoyl)-D-glucosaminyl-1,6-beta-D-glucosamine 1,4'-bisphosphate => 3-Deoxy-D-manno-octulosonyl-lipid IV(A). 2,3,2'3'-Tetrakis(3-hydroxytetradecanoyl)-D-glucosaminyl-1,6-beta-D-glucosamine 1,4'-bisphosphate + CMP-3-deoxy-D-manno-octulosonate <=> 3-Deoxy-D-manno-octulosonyl-lipid IV(A) + CMP (R04658, EC 2.4.99.12). Catalysed by 3-deoxy-D-manno-octulosonic-acid transferase: UGYR_09870.
8) 3-Deoxy-D-manno-octulosonyl-lipid IV(A) => KDO2-lipid IVA. 3-Deoxy-D-manno-octulosonyl-lipid IV(A) + CMP-3-deoxy-D-manno-octulosonate <=> KDO2-lipid IVA + CMP (R05074, EC 2.4.99.13). Catalysed by 3-deoxy-D-manno-octulosonic-acid transferase: UGYR_09870.
9) KDO2-lipid IVA => Lauroyl-KDO2-lipid IV(A). Reaction R05146. No gene is listed for this step.
10) Lauroyl-KDO2-lipid IV(A) => KDO2-lipid A. Reaction R05075. No gene is listed for this step.

[Further reactions]
* 1-Dephospho-KDO2-lipid A => 1-PEtN-KDO2-lipid A. Phosphatidylethanolamine + 1-Dephospho-KDO2-lipid A <=> Diacylglycerol + 1-PEtN-KDO2-lipid A (R12202, EC 2.7.8.43). Catalysed by lipid A ethanolaminephosphotransferase: UGYR_02225.
* Undecaprenyl phosphate alpha-L-Ara4N + 2,3,2'3'-Tetrakis(3-hydroxytetradecanoyl)-D-glucosaminyl-1,6-beta-D-glucosamine 1,4'-bisphosphate => Lipid IIA. Undecaprenyl phosphate alpha-L-Ara4N + 2,3,2'3'-Tetrakis(3-hydroxytetradecanoyl)-D-glucosaminyl-1,6-beta-D-glucosamine 1,4'-bisphosphate <=> Lipid IIA + di-trans,poly-cis-Undecaprenyl phosphate (R09773, EC 2.4.2.43). Catalysed by 4-amino-4-deoxy-L-arabinose transferase: arnT (UGYR_02440).
* Undecaprenyl phosphate alpha-L-Ara4N + Lipid IVB => Lipid IIB. Undecaprenyl phosphate alpha-L-Ara4N + Lipid IVB <=> Lipid IIB + di-trans,poly-cis-Undecaprenyl phosphate (R12207, EC 2.4.2.43). Catalysed by 4-amino-4-deoxy-L-arabinose transferase: arnT.
* Undecaprenyl phosphate alpha-L-Ara4N + KDO2-lipid A => alpha-Kdo-(2->4)-alpha-Kdo-(2->6)-[4-P-L-Ara4N]-lipid A. KDO2-lipid A + Undecaprenyl phosphate alpha-L-Ara4N <=> alpha-Kdo-(2->4)-alpha-Kdo-(2->6)-[4-P-L-Ara4N]-lipid A + di-trans,poly-cis-Undecaprenyl phosphate (R09781, EC 2.4.2.43). Catalysed by 4-amino-4-deoxy-L-arabinose transferase: arnT.
* KDO2-lipid A => KDO2-lipid A 1-diphosphate. di-trans,poly-cis-Undecaprenyl diphosphate + KDO2-lipid A <=> di-trans,poly-cis-Undecaprenyl phosphate + KDO2-lipid A 1-diphosphate (R11186, EC 2.7.4.29). Catalysed by Kdo2-lipid A phosphotransferase: UGYR_04200.
* KDO2-lipid A => PEtN-KDO2-lipid A. Phosphatidylethanolamine + KDO2-lipid A <=> 1,2-Diacyl-sn-glycerol + PEtN-KDO2-lipid A (R11204, EC 2.7.8.42). Catalysed by KDO II ethanolaminephosphotransferase: UGYR_10630.
* KDO2-lipid A => KDO2-lipid A 1-(2-aminoethyl diphosphate). Phosphatidylethanolamine + KDO2-lipid A <=> Diacylglycerol + KDO2-lipid A 1-(2-aminoethyl diphosphate) (R11555, EC 2.7.8.43). Catalysed by lipid A ethanolaminephosphotransferase: UGYR_02225.
* KDO2-lipid A 1-(2-aminoethyl diphosphate) => KDO2-lipid A 1,4'-bis(2-aminoethyl diphosphate). Phosphatidylethanolamine + KDO2-lipid A 1-(2-aminoethyl diphosphate) <=> Diacylglycerol + KDO2-lipid A 1,4'-bis(2-aminoethyl diphosphate) (R11557, EC 2.7.8.43). Catalysed by lipid A ethanolaminephosphotransferase: UGYR_02225.
* KDO2-lipid A => (S)-2-Hydroxymyristate-modified lipid A. KDO2-lipid A + 2-Oxoglutarate + Oxygen <=> (S)-2-Hydroxymyristate-modified lipid A + Succinate + CO2 (R12210, EC 1.14.11.-). Catalysed by beta-hydroxylase: UGYR_05025.
* 3-Deoxy-D-manno-octulosonyl-lipid IV(A) + CMP-3-deoxy-D-manno-octulosonate <=> Di[3-deoxy-D-manno-octulosonyl]-lipid IV(A) + CMP (R06285, EC 2.4.99.13). Catalysed by 3-deoxy-D-manno-octulosonic-acid transferase: UGYR_09870.

[Other genes on the map]
* UGYR_00185: lipid
* UGYR_01025: lipid
* UGYR_03135: phospholipid:lipid
* UGYR_08345: lipid
* UGYR_09865: ADP-heptose--LPS heptosyltransferase [K02841; EC 2.4.99.23]
* UGYR_09860: ADP-heptose--LPS heptosyltransferase [K02843; EC 2.4.99.24]
* UGYR_12635: lipopolysaccharide biosynthesis protein [K02849; EC 2.4.99.25]

[Modules complete in this genome]
* KDO2-lipid A biosynthesis, Raetz pathway, LpxL-LpxM type (M00060)
